Lactobacillus curvatus NRIC0822 (Tjmoutinho/Lactobacillus): Galactose metabolism
Organism: Latilactobacillus curvatus
7 reactions and 6 genes.
The model file names no subsystems; reactions are grouped by the subsystem or pathway that their identifiers have in BiGG, VMH, KEGG or MetaCyc, so a group may be only a fragment of its pathway.

1. UTP:D-Tagatose 6-phosphate 1-phosphotransferase (rxn02316_c), EC 2.7.1.11
   UTP + D-Tagatose 6-phosphate <-> UDP + H+ + D-Tagatose 1,6-biphosphate  (cytosol)
   Genes: 28038_._10_._peg_._1477

2. CTP:D-Tagatose 6-phosphate 1-phosphotransferase (rxn02315_c), EC 2.7.1.11
   CTP + D-Tagatose 6-phosphate <-> H+ + CDP + D-Tagatose 1,6-biphosphate  (cytosol)
   Genes: 28038_._10_._peg_._1477

3. ATP:D-tagatose-6-phosphate 1-phosphotransferase (rxn02314_c), EC 2.7.1.11, 2.7.1.144, 2.7.1.56
   ATP + D-Tagatose 6-phosphate <-> ADP + H+ + D-Tagatose 1,6-biphosphate  (cytosol)
   Genes: 28038_._10_._peg_._1318 or 28038_._10_._peg_._1602 or 28038_._10_._peg_._1477 or 28038_._10_._peg_._1759

4. ITP:D-Tagatose 6-phosphate 1-phosphotransferase (rxn02317_c), EC 2.7.1.11
   ITP + D-Tagatose 6-phosphate <-> H+ + IDP + D-Tagatose 1,6-biphosphate  (cytosol)
   Genes: 28038_._10_._peg_._1477

5. ATP:D-galactose 1-phosphotransferase (rxn00808_c), EC 2.7.1.6
   ATP + Galactose <-> ADP + H+ + D-Galactose 1-phosphate  (cytosol)
   Genes: 28038_._10_._peg_._1759

6. UTP:alpha-D-galactose-1-phosphate uridylyltransferase (rxn00355_c), EC 2.7.7.10
   UTP + D-Galactose 1-phosphate <-> PPi + UDP-galactose  (cytosol)
   Genes: 28038_._10_._peg_._1940

7. UDP-D-galactopyranose furanomutase (rxn00358_c), EC 5.4.99.9
   UDP-galactose <-> UDP-D-galacto-1,4-furanose  (cytosol)
   Genes: 28038_._10_._peg_._705